One subsystem of AGORA2 Lactococcus garvieae LG9, a genome-scale metabolic model of Lactococcus garvieae LG9, version 2.01: 12 reactions and 17 genes.
Reactions are grouped by the subsystem they have in other AGORA2 strains.

1. NAD Kinase, EC 2.7.1.23
   ATP + Nicotinamide adenine dinucleotide => ADP + proton + Nicotinamide adenine dinucleotide phosphate  (cytoplasm)
   Genes: KS5_RS0100255 or I6G86_RS00640 [WP_016171020.1]

2. NAD kinase (dTTP), EC 2.7.1.23
   dTTP + Nicotinamide adenine dinucleotide => dTDP + proton + Nicotinamide adenine dinucleotide phosphate  (cytoplasm)
   Genes: KS5_RS0100255 or I6G86_RS00640 [WP_016171020.1]

3. nicotinamide-nucleotide adenylyltransferase, EC 2.7.7.1, 2.7.7.18
   ATP + proton + NMN => Nicotinamide adenine dinucleotide + Diphosphate  (cytoplasm)
   Genes: KS5_RS0110250 or KS5_RS0105290 or KS5_RS0100840

4. NMN phosphatase, EC 3.1.3.2
   ADP + proton + NMN => ATP + N-Ribosylnicotinamide  (cytoplasm)
   Genes: KS5_RS0110250 or KS5_RS0107305

5. Purine-Nucleoside Phosphorylase, EC 2.4.2.-, 2.4.2.1
   hydrogenphosphate + N-Ribosylnicotinamide <=> proton + Nicotinamide + alpha-D-Ribose 1-phosphate  (cytoplasm)
   Genes: KS5_RS0107175 or KS5_RS0107180 or WP_004258137.1 or WP_004258134.1

6. nicotinamidase, EC 3.5.1.19
   Water + Nicotinamide => Nicotinate + Ammonium  (cytoplasm)
   Genes: KS5_RS0110730

7. NAPRTase, EC 2.4.2.11
   proton + Nicotinate + 5-Phospho-alpha-D-ribose 1-diphosphate => Nicotinate D-ribonucleotide + Diphosphate  (cytoplasm)
   Genes: WP_004257855.1 or KS5_RS0105285

8. Nicotinate-Nucleotide Adenylyltransferase, EC 2.7.7.1, 2.7.7.18
   ATP + proton + Nicotinate D-ribonucleotide => Deamino-NAD+ + Diphosphate  (cytoplasm)
   Genes: 1091039.4.161.peg or 1091039.4.999.peg

9. NAD synthase (nh3), EC 6.3.1.5, 6.3.5.1
   ATP + Deamino-NAD+ + Ammonium => AMP + proton + Nicotinamide adenine dinucleotide + Diphosphate  (cytoplasm)
   Genes: 1091039.4.996.peg

10. NAD Synthase (Glutamine-Hydrolysing), EC 6.3.5.1
   ATP + Deamino-NAD+ + L-glutamine + Water => AMP + L-glutamate + proton + Nicotinamide adenine dinucleotide + Diphosphate  (cytoplasm)
   Genes: WP_019299410.1

11. Nicotinate-nucleotide dimethylbenzimidazole phosphoribosyltransferase, EC 2.4.2.21
   5,6-Dimethylbenzimidazole + Nicotinate D-ribonucleotide => N1-(5-Phospho-alpha-D-ribosyl)-5,6-dimethylbenzimidazole + proton + Nicotinate  (cytoplasm)

12. nucleotide phosphatase, EC 2.4.2.1
   proton + Nicotinate + alpha-D-Ribose 1-phosphate <=> Nicotinate D-ribonucleoside + hydrogenphosphate  (cytoplasm)
   Genes: KS5_RS0107175 or KS5_RS0107180 or WP_004258137.1 or WP_004258134.1

Subsystem: NAD metabolism